One subsystem of 1261062.4 (emmamglass/bacterialvaginosis_interactions), a genome-scale metabolic model of Gardnerella pickettii JCP8017A: 14 reactions and 9 genes.
The model file names no subsystems; reactions are grouped by the subsystem or pathway that their identifiers have in BiGG, VMH, KEGG or MetaCyc, so a group may be only a fragment of its pathway.
The model names genes by KEGG entries, such as lpil:LIP_0154. These are probably homologs, not this organism's own genes.

1. 5-Formyltetrahydrofolate Cyclo-Ligase, EC 6.3.3.2
   5-Formyltetrahydrofolate + ATP => ADP + Phosphate + 5-10-Methenyltetrahydrofolate  (cytosol)
   Genes: lpil:LIP_0154

2. N2-Formyl-N1-(5-phospho-D-ribosyl)glycinamide formyltransferase, EC 2.1.2.2
   N-Formyl-GAR + 2 H+ + Tetrahydrofolate <=> 5-10-Methenyltetrahydrofolate + GAR + H2O  (cytosol)
   Genes: gvg:HMPREF0421_20872

3. Methenyltetrahydrofolate Cyclohydrolase, EC 3.5.4.9
   H+ + 10-Formyltetrahydrofolate <=> H2O + 5-10-Methenyltetrahydrofolate  (cytosol)
   Genes: gvg:HMPREF0421_20985

4. Methylenetetrahydrofolate Dehydrogenase (Nadp+), EC 1.5.1.5
   NADPH + 5-10-Methenyltetrahydrofolate <=> NADP + 5-10-Methylenetetrahydrofolate  (cytosol)
   Genes: gvg:HMPREF0421_20985

5. 5-Methyltetrahydrofolate:Nad+ Oxidoreductase, EC 1.5.1.20
   NADH + H+ + 5-10-Methylenetetrahydrofolate <=> NAD + 5-Methyltetrahydrofolate  (cytosol)
   Genes: gvh:HMPREF9231_0818

6. 5,10-methylenetetrahydrofolate reductase (FADH)-(NADP), EC 1.5.1.20
   NADPH + H+ + 5-10-Methylenetetrahydrofolate <=> NADP + 5-Methyltetrahydrofolate  (cytosol)
   Genes: gvh:HMPREF9231_0818

7. 10-Formyltetrahydrofolate:L-methionyl-tRNA N-formyltransferase, EC 2.1.2.9
   10-Formyltetrahydrofolate + L-Methionyl-tRNA <=> Tetrahydrofolate + N-Formylmethionyl-tRNA + H+  (cytosol)
   Genes: tmr:Tmar_0918 or gvg:HMPREF0421_20794 or exm:U719_10860

8. 5,6,7,8-Tetrahydrofolate:Nadp+ Oxidoreductase, EC 1.5.1.3
   Folate + 2 NADPH + 2 H+ <=> 2 NADP + Tetrahydrofolate  (cytosol)
   Genes: gvg:HMPREF0421_20548

9. 5,6,7,8-tetrahydrofolate:NADP+ oxidoreductase, EC 1.5.1.3
   NADP + Tetrahydrofolate <=> NADPH + H+ + Dihydrofolate  (cytosol)
   Genes: gvg:HMPREF0421_20548

10. Dihydrofolate:NAD+ oxidoreductase, EC 1.5.1.3
   Dihydrofolate + NAD <=> NADH + H+ + Folate  (cytosol)
   Genes: gvg:HMPREF0421_20548

11. 5,6,7,8-Tetrahydrofolate:NAD+ oxidoreductase, EC 1.5.1.3
   2 NAD + Tetrahydrofolate <=> 2 NADH + 2 H+ + Folate  (cytosol)
   Genes: gvg:HMPREF0421_20548

12. Dihydrofolate:NADP+ oxidoreductase, EC 1.5.1.3
   NADP + Dihydrofolate <=> NADPH + H+ + Folate  (cytosol)
   Genes: gvg:HMPREF0421_20548

13. 5,6,7,8-Tetrahydrofolate:NAD+ oxidoreductase, EC 1.5.1.3
   NADH + H+ + Dihydrofolate <=> NAD + Tetrahydrofolate  (cytosol)
   Genes: gvg:HMPREF0421_20548

14. Formate--Tetrahydrofolate Ligase, EC 6.3.4.3
   Formate + ATP + Tetrahydrofolate <=> ADP + Phosphate + 10-Formyltetrahydrofolate  (cytosol)
   Genes: gvg:HMPREF0421_20275

Subsystem: One carbon pool by folate